One subsystem of SRR9221912.asm1 (Gibbons-Lab/2021_microbiome_course_data), a genome-scale metabolic model of an organism or community that the file does not name: 20 reactions and 15 genes.
The model file names no subsystems; reactions are grouped by the subsystem or pathway that their identifiers have in BiGG, VMH, KEGG or MetaCyc, so a group may be only a fragment of its pathway.

1. Adenylate kinase (Inorganic triphosphate), EC 2.7.4.3
   AMP + Inorganic triphosphate ⇌ ADP + Diphosphate  (cytosol)
   Genes: k141_47_23

2. Adenylate kinase (Inorganic triphosphate)
   AMP + Inorganic triphosphate ⇌ ADP + Diphosphate  (cytosol)
   Genes: k141_47_23

3. ADPribose diphosphatase
   ADPribose + H2O → AMP + Alpha-D-Ribose 5-phosphate + 2 H+  (cytosol)
   Genes: k141_47_330

4. NCAIR synthetase and NCAIR mutase
   5-amino-1-(5-phospho-D-ribosyl)imidazole + ATP + Bicarbonate → 5-amino-1-(5-phospho-D-ribosyl)imidazole-4-carboxylate + ADP + H+ + Phosphate  (cytosol)
   Genes: k141_48_11

5. Aspartate carbamoyltransferase
   L-Aspartate + Carbamoyl phosphate → N-Carbamoyl-L-aspartate + H+ + Phosphate  (cytosol)
   Genes: k141_17_54

6. ATP pyridoxal 5'-phosphotransferase
   ATP + Pyridoxamine → ADP + Pyridoxamine 5'-phosphate + H+  (cytosol)
   Genes: k141_28_172

7. CMP deaminase, EC 3.5.4.12
   CMP + H2O + H+ → Ammonium + UMP  (cytosol)
   Genes: k141_13_25

8. CTP synthase  NH3, EC 6.3.4.2
   ATP + Ammonium + UTP → ADP + CTP + 2 H+ + Phosphate  (cytosol)
   Genes: k141_28_328

9. Dihydoorotic acid dehydrogenase NAD
   (S)-Dihydroorotate + NAD+ → H+ + NADH + Orotate  (cytosol)
   Genes: k141_17_49 and k141_47_505

10. Deoxyribokinase
   ATP + Deoxyribose → 2-Deoxy-D-ribose 5-phosphate + ADP + H+  (cytosol)
   Genes: k141_47_156

11. Glutamyl-tRNA synthetase
   ATP + L-Glutamate + TRNA (Glu) → AMP + L-Glutamyl-tRNA(Glu) + Diphosphate  (cytosol)
   Genes: k141_25_131

12. 5-Methylcytosine aminohydrolase, EC 3.5.4.1
   5-Methylcytosine + H2O + H+ → Ammonium + Thymine  (cytosol)
   Genes: k141_28_217 or k141_36_19

13. Nucleoside triphosphate pyrophosphorylase (ditp)
   DITP(4-) + H2O → DIMP C10H12N4O7P + Diphosphate + H+  (cytosol)
   Genes: k141_44_7

14. Nucleoside triphosphate pyrophosphorylase (xtp)
   H2O + XTP → Diphosphate + Xanthosine 5'-phosphate + H+  (cytosol)
   Genes: k141_44_7

15. Nucleoside triphosphate pyrophosphorylase (dgtp)
   DGTP + H2O → DGMP + Diphosphate + H+  (cytosol)
   Genes: k141_44_7

16. Nucleoside triphosphate pyrophosphorylase (gtp)
   GTP + H2O → GMP + Diphosphate + H+  (cytosol)
   Genes: k141_44_7

17. Nucleoside triphosphate pyrophosphorylase (utp)
   H2O + UTP → Diphosphate + UMP + H+  (cytosol)
   Genes: k141_44_7

18. Nucleoside triphosphate pyrophosphorylase (itp)
   H2O + ITP → IMP + Diphosphate + H+  (cytosol)
   Genes: k141_44_7

19. Purine-nucleoside phosphorylase (Deoxyinosine)
   Deoxyinosine + Phosphate ⇌ 2-Deoxy-D-ribose 1-phosphate + Hypoxanthine  (cytosol)

20. ITP cytidine 5'-phosphotransferase
   Cytidine + ITP → CMP + IDP + H+  (cytosol)
   Genes: k141_47_480

Genes: k141_47_23, k141_47_330, k141_48_11, k141_17_54, k141_28_172, k141_13_25, k141_28_328, k141_17_49, k141_47_505, k141_47_156, k141_25_131, k141_28_217, k141_36_19, k141_44_7, k141_47_480

Subsystem: Nucleotide Metabolism